Reactions with no subsystem in Bacillus cereus (strain AH820) (part 40 of 76)
Subsystem of Path2Models BMID000000140499, a genome-scale metabolic model of Bacillus cereus (strain AH820). It holds 771 reactions and 20000 genes.

reaction | equation | compartment | EC | gene rule | PMID
(continued) or MetaCyc_GHSL_1385_MONOMER_4819 or MetaCyc_GHSL_1385_MONOMER_4820 or MetaCyc_GHSL_1385_MONOMER_4821 or MetaCyc_GHSL_1385_MONOMER_4822 or MetaCyc_GHSL_1385_MONOMER_4823 or MetaCyc_GHSL_1385_MONOMER_4824 or MetaCyc_GHSL_1385_MONOMER_4825 or MetaCyc_GHSL_1385_MONOMER_4826 or MetaCyc_GHSL_1385_MONOMER_4827 or MetaCyc_GHSL_1385_MONOMER_4828 or MetaCyc_GHSL_1385_MONOMER_4829 or MetaCyc_GHSL_1385_MONOMER_4830 or MetaCyc_GHSL_1385_MONOMER_4831 or MetaCyc_GHSL_1385_MONOMER_4832 or MetaCyc_GHSL_1385_MONOMER_4833 or MetaCyc_GHSL_1385_MONOMER_4834 or MetaCyc_GHSL_1385_MONOMER_4835 or MetaCyc_GHSL_1385_MONOMER_4836 or MetaCyc_GHSL_1385_MONOMER_4837 or MetaCyc_GHSL_1385_MONOMER_4838 or MetaCyc_GHSL_1385_MONOMER_4839 or MetaCyc_GHSL_1385_MONOMER_4840 or MetaCyc_GHSL_1385_MONOMER_4841 or MetaCyc_GHSL_1385_MONOMER_4842 or MetaCyc_GHSL_1385_MONOMER_4843 or MetaCyc_GHSL_1385_MONOMER_4844 or MetaCyc_GHSL_1385_MONOMER_4845 or MetaCyc_GHSL_1385_MONOMER_4846 or MetaCyc_GHSL_1385_MONOMER_4847 or MetaCyc_GHSL_1385_MONOMER_4848 or MetaCyc_GHSL_1385_MONOMER_4849 or MetaCyc_GHSL_1385_MONOMER_4850 or MetaCyc_GHSL_1385_MONOMER_4851 or MetaCyc_GHSL_1385_MONOMER_4852 or MetaCyc_GHSL_1385_MONOMER_4853 or MetaCyc_GHSL_1385_MONOMER_4854 or MetaCyc_GHSL_1385_MONOMER_4855 or MetaCyc_GHSL_1385_MONOMER_4856 or MetaCyc_GHSL_1385_MONOMER_4857 or MetaCyc_GHSL_1385_MONOMER_4858 or MetaCyc_GHSL_1385_MONOMER_4859 or MetaCyc_GHSL_1385_MONOMER_4860 or MetaCyc_GHSL_1385_MONOMER_4861 or MetaCyc_GHSL_1385_MONOMER_4862 or MetaCyc_GHSL_1385_MONOMER_4863 or MetaCyc_GHSL_1385_MONOMER_4864 or MetaCyc_GHSL_1385_MONOMER_4865 or MetaCyc_GHSL_1385_MONOMER_4866 or MetaCyc_GHSL_1385_MONOMER_4867 or MetaCyc_GHSL_1385_MONOMER_4868 or MetaCyc_GHSL_1385_MONOMER_4869 or MetaCyc_GHSL_1385_MONOMER_4870 or MetaCyc_GHSL_1385_MONOMER_4871 or MetaCyc_GHSL_1385_MONOMER_4872 or MetaCyc_GHSL_1385_MONOMER_4873 or MetaCyc_GHSL_1385_MONOMER_4874 or MetaCyc_GHSL_1385_MONOMER_4875 or MetaCyc_GHSL_1385_MONOMER_4876 or MetaCyc_GHSL_1385_MONOMER_4877 or MetaCyc_GHSL_1385_MONOMER_4878 or MetaCyc_GHSL_1385_MONOMER_4879 or MetaCyc_GHSL_1385_MONOMER_4880 or MetaCyc_GHSL_1385_MONOMER_4881 or MetaCyc_GHSL_1385_MONOMER_4882 or MetaCyc_GHSL_1385_MONOMER_4883 or MetaCyc_GHSL_1385_MONOMER_4884 or MetaCyc_GHSL_1385_MONOMER_4885 or MetaCyc_GHSL_1385_MONOMER_4886 or MetaCyc_GHSL_1385_MONOMER_4887 or MetaCyc_GHSL_1385_MONOMER_4888 or MetaCyc_GHSL_1385_MONOMER_4889 or MetaCyc_GHSL_1385_MONOMER_4890 or MetaCyc_GHSL_1385_MONOMER_4891 or MetaCyc_GHSL_1385_MONOMER_4892 or MetaCyc_GHSL_1385_MONOMER_4893 or MetaCyc_GHSL_1385_MONOMER_4894 or MetaCyc_GHSL_1385_MONOMER_4895 or MetaCyc_GHSL_1385_MONOMER_4896 or MetaCyc_GHSL_1385_MONOMER_4897 or MetaCyc_GHSL_1385_MONOMER_4898 or MetaCyc_GHSL_1385_MONOMER_4899 or MetaCyc_GHSL_1385_MONOMER_4900 or MetaCyc_GHSL_1385_MONOMER_4901 or MetaCyc_GHSL_1385_MONOMER_4902 or MetaCyc_GHSL_1385_MONOMER_4903 or MetaCyc_GHSL_1385_MONOMER_4904 or MetaCyc_GHSL_1385_MONOMER_4905 or MetaCyc_GHSL_1385_MONOMER_4906 or MetaCyc_GHSL_1385_MONOMER_4907 or MetaCyc_GHSL_1385_MONOMER_4908 or MetaCyc_GHSL_1385_MONOMER_4909 or MetaCyc_GHSL_1385_MONOMER_4910 or MetaCyc_GHSL_1385_MONOMER_4911 or MetaCyc_GHSL_1385_MONOMER_4912 or MetaCyc_GHSL_1385_MONOMER_4913 or MetaCyc_GHSL_1385_MONOMER_4914 or MetaCyc_GHSL_1385_MONOMER_4915 or MetaCyc_GHSL_1385_MONOMER_4916 or MetaCyc_GHSL_1385_MONOMER_4917 or MetaCyc_GHSL_1385_MONOMER_4918 or MetaCyc_GHSL_1385_MONOMER_4919 or MetaCyc_GHSL_1385_MONOMER_4920 or MetaCyc_GHSL_1385_MONOMER_4921 or MetaCyc_GHSL_1385_MONOMER_4922 or MetaCyc_GHSL_1385_MONOMER_4923 or MetaCyc_GHSL_1385_MONOMER_4924 or MetaCyc_GHSL_1385_MONOMER_4925 or MetaCyc_GHSL_1385_MONOMER_4926 or MetaCyc_GHSL_1385_MONOMER_4927 or MetaCyc_GHSL_1385_MONOMER_4928 or MetaCyc_GHSL_1385_MONOMER_4929 or MetaCyc_GHSL_1385_MONOMER_4930 or MetaCyc_GHSL_1385_MONOMER_4931 or MetaCyc_GHSL_1385_MONOMER_4932 or MetaCyc_GHSL_1385_MONOMER_4933 or MetaCyc_GHSL_1385_MONOMER_4934 or MetaCyc_GHSL_1385_MONOMER_4935 or MetaCyc_GHSL_1385_MONOMER_4936 or MetaCyc_GHSL_1385_MONOMER_4937 or MetaCyc_GHSL_1385_MONOMER_4938 or MetaCyc_GHSL_1385_MONOMER_4939 or MetaCyc_GHSL_1385_MONOMER_4940 or MetaCyc_GHSL_1385_MONOMER_4941 or MetaCyc_GHSL_1385_MONOMER_4942 or MetaCyc_GHSL_1385_MONOMER_4943 or MetaCyc_GHSL_1385_MONOMER_4944 or MetaCyc_GHSL_1385_MONOMER_4945 or MetaCyc_GHSL_1385_MONOMER_4946 or MetaCyc_GHSL_1385_MONOMER_4947 or MetaCyc_GHSL_1385_MONOMER_4948 or MetaCyc_GHSL_1385_MONOMER_4949 or MetaCyc_GHSL_1385_MONOMER_4950 or MetaCyc_GHSL_1385_MONOMER_4951 or MetaCyc_GHSL_1385_MONOMER_4952 or MetaCyc_GHSL_1385_MONOMER_4953 or MetaCyc_GHSL_1385_MONOMER_4954 or MetaCyc_GHSL_1385_MONOMER_4955 or MetaCyc_GHSL_1385_MONOMER_4956 or MetaCyc_GHSL_1385_MONOMER_4957 or MetaCyc_GHSL_1385_MONOMER_4958 or MetaCyc_GHSL_1385_MONOMER_4959 or MetaCyc_GHSL_1385_MONOMER_4960 or MetaCyc_GHSL_1385_MONOMER_4961 or MetaCyc_GHSL_1385_MONOMER_4962 or MetaCyc_GHSL_1385_MONOMER_4963 or MetaCyc_GHSL_1385_MONOMER_4964 or MetaCyc_GHSL_1385_MONOMER_4965 or MetaCyc_GHSL_1385_MONOMER_4966 or MetaCyc_GHSL_1385_MONOMER_4967 or MetaCyc_GHSL_1385_MONOMER_4968 or MetaCyc_GHSL_1385_MONOMER_4969 or MetaCyc_GHSL_1385_MONOMER_4970 or MetaCyc_GHSL_1385_MONOMER_4971 or MetaCyc_GHSL_1385_MONOMER_4972 or MetaCyc_GHSL_1385_MONOMER_4973 or MetaCyc_GHSL_1385_MONOMER_4974 or MetaCyc_GHSL_1385_MONOMER_4975 or MetaCyc_GHSL_1385_MONOMER_4976 or MetaCyc_GHSL_1385_MONOMER_4977 or MetaCyc_GHSL_1385_MONOMER_4978 or MetaCyc_GHSL_1385_MONOMER_4979 or MetaCyc_GHSL_1385_MONOMER_4980 or MetaCyc_GHSL_1385_MONOMER_4981 or MetaCyc_GHSL_1385_MONOMER_4982 or MetaCyc_GHSL_1385_MONOMER_4983 or MetaCyc_GHSL_1385_MONOMER_4984 or MetaCyc_GHSL_1385_MONOMER_4985 or MetaCyc_GHSL_1385_MONOMER_4986 or MetaCyc_GHSL_1385_MONOMER_4987 or MetaCyc_GHSL_1385_MONOMER_4988 or MetaCyc_GHSL_1385_MONOMER_4989 or MetaCyc_GHSL_1385_MONOMER_4990 or MetaCyc_GHSL_1385_MONOMER_4991 or MetaCyc_GHSL_1385_MONOMER_4992 or MetaCyc_GHSL_1385_MONOMER_4993 or MetaCyc_GHSL_1385_MONOMER_4994 or MetaCyc_GHSL_1385_MONOMER_4995 or MetaCyc_GHSL_1385_MONOMER_4996 or MetaCyc_GHSL_1385_MONOMER_4997 or MetaCyc_GHSL_1385_MONOMER_4998 or MetaCyc_GHSL_1385_MONOMER_4999 or MetaCyc_GHSL_1385_MONOMER_5000 or MetaCyc_GHSL_1385_MONOMER_5001 or MetaCyc_GHSL_1385_MONOMER_5002 or MetaCyc_GHSL_1385_MONOMER_5003 or MetaCyc_GHSL_1385_MONOMER_5004 or MetaCyc_GHSL_1385_MONOMER_5005 or MetaCyc_GHSL_1385_MONOMER_5006 or MetaCyc_GHSL_1385_MONOMER_5007 or MetaCyc_GHSL_1385_MONOMER_5008 or MetaCyc_GHSL_1385_MONOMER_5009 or MetaCyc_GHSL_1385_MONOMER_5010 or MetaCyc_GHSL_1385_MONOMER_5011 or MetaCyc_GHSL_1385_MONOMER_5012 or MetaCyc_GHSL_1385_MONOMER_5013 or MetaCyc_GHSL_1385_MONOMER_5014 or MetaCyc_GHSL_1385_MONOMER_5015 or MetaCyc_GHSL_1385_MONOMER_5016 or MetaCyc_GHSL_1385_MONOMER_5017 or MetaCyc_GHSL_1385_MONOMER_5018 or MetaCyc_GHSL_1385_MONOMER_5019 or MetaCyc_GHSL_1385_MONOMER_5020 or MetaCyc_GHSL_1385_MONOMER_5021 or MetaCyc_GHSL_1385_MONOMER_5022 or MetaCyc_GHSL_1385_MONOMER_5023 or MetaCyc_GHSL_1385_MONOMER_5024 or MetaCyc_GHSL_1385_MONOMER_5025 or MetaCyc_GHSL_1385_MONOMER_5026 or MetaCyc_GHSL_1385_MONOMER_5027 or MetaCyc_GHSL_1385_MONOMER_5028 or MetaCyc_GHSL_1385_MONOMER_5029 or MetaCyc_GHSL_1385_MONOMER_5030 or MetaCyc_GHSL_1385_MONOMER_5031 or MetaCyc_GHSL_1385_MONOMER_5032 or MetaCyc_GHSL_1385_MONOMER_5033 or MetaCyc_GHSL_1385_MONOMER_5034 or MetaCyc_GHSL_1385_MONOMER_5035 or MetaCyc_GHSL_1385_MONOMER_5036 or MetaCyc_GHSL_1385_MONOMER_5037 or MetaCyc_GHSL_1385_MONOMER_5038 or MetaCyc_GHSL_1385_MONOMER_5039 or MetaCyc_GHSL_1385_MONOMER_5040 or MetaCyc_GHSL_1385_MONOMER_5041 or MetaCyc_GHSL_1385_MONOMER_5042 or MetaCyc_GHSL_1385_MONOMER_5043 or MetaCyc_GHSL_1385_MONOMER_5044 or MetaCyc_GHSL_1385_MONOMER_5045 or MetaCyc_GHSL_1385_MONOMER_5046 or MetaCyc_GHSL_1385_MONOMER_5047 or MetaCyc_GHSL_1385_MONOMER_5048 or MetaCyc_GHSL_1385_MONOMER_5049 or MetaCyc_GHSL_1385_MONOMER_5050 or MetaCyc_GHSL_1385_MONOMER_5051 or MetaCyc_GHSL_1385_MONOMER_5052 or MetaCyc_GHSL_1385_MONOMER_5053 or MetaCyc_GHSL_1385_MONOMER_5054 or MetaCyc_GHSL_1385_MONOMER_5055 or MetaCyc_GHSL_1385_MONOMER_5056 or MetaCyc_GHSL_1385_MONOMER_5057 or MetaCyc_GHSL_1385_MONOMER_5058 or MetaCyc_GHSL_1385_MONOMER_5059 or MetaCyc_GHSL_1385_MONOMER_5060 or MetaCyc_GHSL_1385_MONOMER_5061 or MetaCyc_GHSL_1385_MONOMER_5062 or MetaCyc_GHSL_1385_MONOMER_5063 or MetaCyc_GHSL_1385_MONOMER_5064 or MetaCyc_GHSL_1385_MONOMER_5065 or MetaCyc_GHSL_1385_MONOMER_5066 or MetaCyc_GHSL_1385_MONOMER_5067 or MetaCyc_GHSL_1385_MONOMER_5068 or MetaCyc_GHSL_1385_MONOMER_5069 or MetaCyc_GHSL_1385_MONOMER_5070 or MetaCyc_GHSL_1385_MONOMER_5071 or MetaCyc_GHSL_1385_MONOMER_5072 or MetaCyc_GHSL_1385_MONOMER_5073 or MetaCyc_GHSL_1385_MONOMER_5074 or MetaCyc_GHSL_1385_MONOMER_5075 or MetaCyc_GHSL_1385_MONOMER_5076 or MetaCyc_GHSL_1385_MONOMER_5077 or MetaCyc_GHSL_1385_MONOMER_5078 or MetaCyc_GHSL_1385_MONOMER_5079 or MetaCyc_GHSL_1385_MONOMER_5080 or MetaCyc_GHSL_1385_MONOMER_5081 or MetaCyc_GHSL_1385_MONOMER_5082 or MetaCyc_GHSL_1385_MONOMER_5083 or MetaCyc_GHSL_1385_MONOMER_5084 or MetaCyc_GHSL_1385_MONOMER_5085 or MetaCyc_GHSL_1385_MONOMER_5086 or MetaCyc_GHSL_1385_MONOMER_5087 or MetaCyc_GHSL_1385_MONOMER_5088 or MetaCyc_GHSL_1385_MONOMER_5089 or MetaCyc_GHSL_1385_MONOMER_5090 or MetaCyc_GHSL_1385_MONOMER_5091 or MetaCyc_GHSL_1385_MONOMER_5092 or MetaCyc_GHSL_1385_MONOMER_5093 or MetaCyc_GHSL_1385_MONOMER_5094 or MetaCyc_GHSL_1385_MONOMER_5095 or MetaCyc_GHSL_1385_MONOMER_5096 or MetaCyc_GHSL_1385_MONOMER_5097 or MetaCyc_GHSL_1385_MONOMER_5098 or MetaCyc_GHSL_1385_MONOMER_5099 or MetaCyc_GHSL_1385_MONOMER_5100 or MetaCyc_GHSL_1385_MONOMER_5101 or MetaCyc_GHSL_1385_MONOMER_5102 or MetaCyc_GHSL_1385_MONOMER_5103 or MetaCyc_GHSL_1385_MONOMER_5104 or MetaCyc_GHSL_1385_MONOMER_5105 or MetaCyc_GHSL_1385_MONOMER_5106 or MetaCyc_GHSL_1385_MONOMER_5107 or MetaCyc_GHSL_1385_MONOMER_5108 or MetaCyc_GHSL_1385_MONOMER_5109 or MetaCyc_GHSL_1385_MONOMER_5110 or MetaCyc_GHSL_1385_MONOMER_5111 or MetaCyc_GHSL_1385_MONOMER_5112 or MetaCyc_GHSL_1385_MONOMER_5113 or MetaCyc_GHSL_1385_MONOMER_5114 or MetaCyc_GHSL_1385_MONOMER_5115 or MetaCyc_GHSL_1385_MONOMER_5116 or MetaCyc_GHSL_1385_MONOMER_5117 or MetaCyc_GHSL_1385_MONOMER_5118 or MetaCyc_GHSL_1385_MONOMER_5119 or MetaCyc_GHSL_1385_MONOMER_5120 or MetaCyc_GHSL_1385_MONOMER_5121 or MetaCyc_GHSL_1385_MONOMER_5122 or MetaCyc_GHSL_1385_MONOMER_5123 or MetaCyc_GHSL_1385_MONOMER_5124 or MetaCyc_GHSL_1385_MONOMER_5125 or MetaCyc_GHSL_1385_MONOMER_5126 or MetaCyc_GHSL_1385_MONOMER_5127 or MetaCyc_GHSL_1385_MONOMER_5128 or MetaCyc_GHSL_1385_MONOMER_5129 or MetaCyc_GHSL_1385_MONOMER_5130 or MetaCyc_GHSL_1385_MONOMER_5131 or MetaCyc_GHSL_1385_MONOMER_5132 or MetaCyc_GHSL_1385_MONOMER_5133 or MetaCyc_GHSL_1385_MONOMER_5134 or MetaCyc_GHSL_1385_MONOMER_5135 or MetaCyc_GHSL_1385_MONOMER_5136 or MetaCyc_GHSL_1385_MONOMER_5137 or MetaCyc_GHSL_1385_MONOMER_5138 or MetaCyc_GHSL_1385_MONOMER_5139 or MetaCyc_GHSL_1385_MONOMER_5140 or MetaCyc_GHSL_1385_MONOMER_5141 or MetaCyc_GHSL_1385_MONOMER_5142 or MetaCyc_GHSL_1385_MONOMER_5143 or MetaCyc_GHSL_1385_MONOMER_5144 or MetaCyc_GHSL_1385_MONOMER_5145 or MetaCyc_GHSL_1385_MONOMER_5146 or MetaCyc_GHSL_1385_MONOMER_5147 or MetaCyc_GHSL_1385_MONOMER_5148 or MetaCyc_GHSL_1385_MONOMER_5149 or MetaCyc_GHSL_1385_MONOMER_5150 or MetaCyc_GHSL_1385_MONOMER_5151 or MetaCyc_GHSL_1385_MONOMER_5152 or MetaCyc_GHSL_1385_MONOMER_5153 or MetaCyc_GHSL_1385_MONOMER_5154 or MetaCyc_GHSL_1385_MONOMER_5155 or MetaCyc_GHSL_1385_MONOMER_5156 or MetaCyc_GHSL_1385_MONOMER_5157 or MetaCyc_GHSL_1385_MONOMER_5158 or MetaCyc_GHSL_1385_MONOMER_5159 or MetaCyc_GHSL_1385_MONOMER_5160 or MetaCyc_GHSL_1385_MONOMER_5161 or MetaCyc_GHSL_1385_MONOMER_5162 or MetaCyc_GHSL_1385_MONOMER_5163 or MetaCyc_GHSL_1385_MONOMER_5164 or MetaCyc_GHSL_1385_MONOMER_5165 or MetaCyc_GHSL_1385_MONOMER_5166 or MetaCyc_GHSL_1385_MONOMER_5167 or MetaCyc_GHSL_1385_MONOMER_5168 or MetaCyc_GHSL_1385_MONOMER_5169 or MetaCyc_GHSL_1385_MONOMER_5170 or MetaCyc_GHSL_1385_MONOMER_5171 or MetaCyc_GHSL_1385_MONOMER_5172 or MetaCyc_GHSL_1385_MONOMER_5173 or MetaCyc_GHSL_1385_MONOMER_5174 or MetaCyc_GHSL_1385_MONOMER_5175 or MetaCyc_GHSL_1385_MONOMER_5176 or MetaCyc_GHSL_1385_MONOMER_5177 or MetaCyc_GHSL_1385_MONOMER_5178 or MetaCyc_GHSL_1385_MONOMER_5179 or MetaCyc_GHSL_1385_MONOMER_5180 or MetaCyc_GHSL_1385_MONOMER_5181 or MetaCyc_GHSL_1385_MONOMER_5182 or MetaCyc_GHSL_1385_MONOMER_5183 or MetaCyc_GHSL_1385_MONOMER_5184 or MetaCyc_GHSL_1385_MONOMER_5185 or MetaCyc_GHSL_1385_MONOMER_5186 or MetaCyc_GHSL_1385_MONOMER_5187 or MetaCyc_GHSL_1385_MONOMER_5188 or MetaCyc_GHSL_1385_MONOMER_5189 or MetaCyc_GHSL_1385_MONOMER_5190 or MetaCyc_GHSL_1385_MONOMER_5191 or MetaCyc_GHSL_1385_MONOMER_5192 or MetaCyc_GHSL_1385_MONOMER_5193 or MetaCyc_GHSL_1385_MONOMER_5194 or MetaCyc_GHSL_1385_MONOMER_5195 or MetaCyc_GHSL_1385_MONOMER_5196 or MetaCyc_GHSL_1385_MONOMER_5197 or MetaCyc_GHSL_1385_MONOMER_5198 or MetaCyc_GHSL_1385_MONOMER_5199 or MetaCyc_GHSL_1385_MONOMER_5200 or MetaCyc_GHSL_1385_MONOMER_5201 or MetaCyc_GHSL_1385_MONOMER_5202 or MetaCyc_GHSL_1385_MONOMER_5203 or MetaCyc_GHSL_1385_MONOMER_5204 or MetaCyc_GHSL_1385_MONOMER_5205 or MetaCyc_GHSL_1385_MONOMER_5206 or MetaCyc_GHSL_1385_MONOMER_5207 or MetaCyc_GHSL_1385_MONOMER_5208 or MetaCyc_GHSL_1385_MONOMER_5209 or MetaCyc_GHSL_1385_MONOMER_5210 or MetaCyc_GHSL_1385_MONOMER_5211 or MetaCyc_GHSL_1385_MONOMER_5212 or MetaCyc_GHSL_1385_MONOMER_5213 or MetaCyc_GHSL_1385_MONOMER_5214 or MetaCyc_GHSL_1385_MONOMER_5215 or MetaCyc_GHSL_1385_MONOMER_5216 or MetaCyc_GHSL_1385_MONOMER_5217 or MetaCyc_GHSL_1385_MONOMER_5218 or MetaCyc_GHSL_1385_MONOMER_5219 or MetaCyc_GHSL_1385_MONOMER_5220 or MetaCyc_GHSL_1385_MONOMER_5221 or MetaCyc_GHSL_1385_MONOMER_5222 or MetaCyc_GHSL_1385_MONOMER_5223 or MetaCyc_GHSL_1385_MONOMER_5224 or MetaCyc_GHSL_1385_MONOMER_5225 or MetaCyc_GHSL_1385_MONOMER_5226 or MetaCyc_GHSL_1385_MONOMER_5227 or MetaCyc_GHSL_1385_MONOMER_5228 or MetaCyc_GHSL_1385_MONOMER_5229 or MetaCyc_GHSL_1385_MONOMER_5230 or MetaCyc_GHSL_1385_MONOMER_5231 or MetaCyc_GHSL_1385_MONOMER_5232 or MetaCyc_GHSL_1385_MONOMER_5233 or MetaCyc_GHSL_1385_MONOMER_5234 or MetaCyc_GHSL_1385_MONOMER_5235 or MetaCyc_GHSL_1385_MONOMER_5236 or MetaCyc_GHSL_1385_MONOMER_5237 or MetaCyc_GHSL_1385_MONOMER_5238 or MetaCyc_GHSL_1385_MONOMER_5239 or MetaCyc_GHSL_1385_MONOMER_5240 or MetaCyc_GHSL_1385_MONOMER_5241 or MetaCyc_GHSL_1385_MONOMER_5242 or MetaCyc_GHSL_1385_MONOMER_5243 or MetaCyc_GHSL_1385_MONOMER_5244 or MetaCyc_GHSL_1385_MONOMER_5245 or MetaCyc_GHSL_1385_MONOMER_5246 or MetaCyc_GHSL_1385_MONOMER_5247 or MetaCyc_GHSL_1385_MONOMER_5248 or MetaCyc_GHSL_1385_MONOMER_5249 or MetaCyc_GHSL_1385_MONOMER_5250 or MetaCyc_GHSL_1385_MONOMER_5251 or MetaCyc_GHSL_1385_MONOMER_5252 or MetaCyc_GHSL_1385_MONOMER_5253 or MetaCyc_GHSL_1385_MONOMER_5254 or MetaCyc_GHSL_1385_MONOMER_5255 or MetaCyc_GHSL_1385_MONOMER_5256 or MetaCyc_GHSL_1385_MONOMER_5257 or MetaCyc_GHSL_1385_MONOMER_5258 or MetaCyc_GHSL_1385_MONOMER_5259 or MetaCyc_GHSL_1385_MONOMER_5260 or MetaCyc_GHSL_1385_MONOMER_5261 or MetaCyc_GHSL_1385_MONOMER_5262 or MetaCyc_GHSL_1385_MONOMER_5263 or MetaCyc_GHSL_1385_MONOMER_5264 or MetaCyc_GHSL_1385_MONOMER_5265 or MetaCyc_GHSL_1385_MONOMER_5266 or MetaCyc_GHSL_1385_MONOMER_5267 or MetaCyc_GHSL_1385_MONOMER_5268 or MetaCyc_GHSL_1385_MONOMER_5269 or MetaCyc_GHSL_1385_MONOMER_5270 or MetaCyc_GHSL_1385_MONOMER_5271 or MetaCyc_GHSL_1385_MONOMER_5272 or MetaCyc_GHSL_1385_MONOMER_5273 or MetaCyc_GHSL_1385_MONOMER_5274 or MetaCyc_GHSL_1385_MONOMER_5275 or MetaCyc_GHSL_1385_MONOMER_5276 or MetaCyc_GHSL_1385_MONOMER_5277 or MetaCyc_GHSL_1385_MONOMER_5278 or MetaCyc_GHSL_1385_MONOMER_5279 or MetaCyc_GHSL_1385_MONOMER_5280 or MetaCyc_GHSL_1385_MONOMER_5281 or MetaCyc_GHSL_1385_MONOMER_5282 or MetaCyc_GHSL_1385_MONOMER_5283 or MetaCyc_GHSL_1385_MONOMER_5284 or MetaCyc_GHSL_1385_MONOMER_5285 or MetaCyc_GHSL_1385_MONOMER_5286 or MetaCyc_GHSL_1385_MONOMER_5287 or MetaCyc_GHSL_1385_MONOMER_5288 or MetaCyc_GHSL_1385_MONOMER_5289 or MetaCyc_GHSL_1385_MONOMER_5290 or MetaCyc_GHSL_1385_MONOMER_5291 or MetaCyc_GHSL_1385_MONOMER_5292 or MetaCyc_GHSL_1385_MONOMER_5293 or MetaCyc_GHSL_1385_MONOMER_5294 or MetaCyc_GHSL_1385_MONOMER_5295 or MetaCyc_GHSL_1385_MONOMER_5296 or MetaCyc_GHSL_1385_MONOMER_5297 or MetaCyc_GHSL_1385_MONOMER_5298 or MetaCyc_GHSL_1385_MONOMER_5299 or MetaCyc_GHSL_1385_MONOMER_5300 or MetaCyc_GHSL_1385_MONOMER_5301 or MetaCyc_GHSL_1385_MONOMER_5302 or MetaCyc_GHSL_1385_MONOMER_5303 or MetaCyc_GHSL_1385_MONOMER_5304 or MetaCyc_GHSL_1385_MONOMER_5305 or MetaCyc_GHSL_1385_MONOMER_5306 or MetaCyc_GHSL_1385_MONOMER_5307 or MetaCyc_GHSL_1385_MONOMER_5308 or MetaCyc_GHSL_1385_MONOMER_5309 or MetaCyc_GHSL_1385_MONOMER_5310 or MetaCyc_GHSL_1385_MONOMER_5311 or MetaCyc_GHSL_1385_MONOMER_5312 or MetaCyc_GHSL_1385_MONOMER_5313 or MetaCyc_GHSL_1385_MONOMER_5314 or MetaCyc_GHSL_1385_MONOMER_5315 or MetaCyc_GHSL_1385_MONOMER_5316 or MetaCyc_GHSL_1385_MONOMER_5317 or MetaCyc_GHSL_1385_MONOMER_5318 or MetaCyc_GHSL_1385_MONOMER_5319 or MetaCyc_GHSL_1385_MONOMER_5320 or MetaCyc_GHSL_1385_MONOMER_5321 or MetaCyc_GHSL_1385_MONOMER_5322 or MetaCyc_GHSL_1385_MONOMER_5323 or MetaCyc_GHSL_1385_MONOMER_5324 or MetaCyc_GHSL_1385_MONOMER_5325 or MetaCyc_GHSL_1385_MONOMER_5326 or MetaCyc_GHSL_1385_MONOMER_5327 or MetaCyc_GHSL_1385_MONOMER_5328 or MetaCyc_GHSL_1385_MONOMER_5329 or MetaCyc_GHSL_1385_MONOMER_5330 or MetaCyc_GHSL_1385_MONOMER_5331 or MetaCyc_GHSL_1385_MONOMER_5332 or MetaCyc_GHSL_1385_MONOMER_5333 or MetaCyc_GHSL_1385_MONOMER_5334 or MetaCyc_GHSL_1385_MONOMER_5335 or MetaCyc_GHSL_1385_MONOMER_5336 or MetaCyc_GHSL_1385_MONOMER_5337 or MetaCyc_GHSL_1385_MONOMER_5338 or MetaCyc_GHSL_1385_MONOMER_5339 or MetaCyc_GHSL_1385_MONOMER_5340 or MetaCyc_GHSL_1385_MONOMER_5341 or MetaCyc_GHSL_1385_MONOMER_5342 or MetaCyc_GHSL_1385_MONOMER_5343 or MetaCyc_GHSL_1385_MONOMER_5344 or MetaCyc_GHSL_1385_MONOMER_5345 or MetaCyc_GHSL_1385_MONOMER_5346 or MetaCyc_GHSL_1385_MONOMER_5347 or MetaCyc_GHSL_1385_MONOMER_5348 or MetaCyc_GHSL_1385_MONOMER_5349 or MetaCyc_GHSL_1385_MONOMER_5350 or MetaCyc_GHSL_1385_MONOMER_5351 or MetaCyc_GHSL_1385_MONOMER_5352 or MetaCyc_GHSL_1385_MONOMER_5353 or MetaCyc_GHSL_1385_MONOMER_5354 or MetaCyc_GHSL_1385_MONOMER_5355 or MetaCyc_GHSL_1385_MONOMER_5356 or MetaCyc_GHSL_1385_MONOMER_5357 or MetaCyc_GHSL_1385_MONOMER_5358 or MetaCyc_GHSL_1385_MONOMER_5359 or MetaCyc_GHSL_1385_MONOMER_5360 or MetaCyc_GHSL_1385_MONOMER_5361 or MetaCyc_GHSL_1385_MONOMER_5362 or MetaCyc_GHSL_1385_MONOMER_5363 or MetaCyc_GHSL_1385_MONOMER_5364 or MetaCyc_GHSL_1385_MONOMER_5365 or MetaCyc_GHSL_1385_MONOMER_5366 or MetaCyc_GHSL_1385_MONOMER_5367 or MetaCyc_GHSL_1385_MONOMER_5368 or MetaCyc_GHSL_1385_MONOMER_5369 or MetaCyc_GHSL_1385_MONOMER_5370 or MetaCyc_GHSL_1385_MONOMER_5371 or MetaCyc_GHSL_1385_MONOMER_5372 or MetaCyc_GHSL_1385_MONOMER_5373 or MetaCyc_GHSL_1385_MONOMER_5374 or MetaCyc_GHSL_1385_MONOMER_5375 or MetaCyc_GHSL_1385_MONOMER_5376 or MetaCyc_GHSL_1385_MONOMER_5377 or MetaCyc_GHSL_1385_MONOMER_5378 or MetaCyc_GHSL_1385_MONOMER_5379 or MetaCyc_GHSL_1385_MONOMER_5380 or MetaCyc_GHSL_1385_MONOMER_5381 or MetaCyc_GHSL_1385_MONOMER_5382 or MetaCyc_GHSL_1385_MONOMER_5383 or MetaCyc_GHSL_1385_MONOMER_5384 or MetaCyc_GHSL_1385_MONOMER_5385 or MetaCyc_GHSL_1385_MONOMER_5386 or MetaCyc_GHSL_1385_MONOMER_5387 or MetaCyc_GHSL_1385_MONOMER_5388 or MetaCyc_GHSL_1385_MONOMER_5389 or MetaCyc_GHSL_1385_MONOMER_5390 or MetaCyc_GHSL_1385_MONOMER_5391 or MetaCyc_GHSL_1385_MONOMER_5392 or MetaCyc_GHSL_1385_MONOMER_5393 or MetaCyc_GHSL_1385_MONOMER_5394 or MetaCyc_GHSL_1385_MONOMER_5395 or MetaCyc_GHSL_1385_MONOMER_5396 or MetaCyc_GHSL_1385_MONOMER_5397 or MetaCyc_GHSL_1385_MONOMER_5398 or MetaCyc_GHSL_1385_MONOMER_5399 or MetaCyc_GHSL_1385_MONOMER_5400 or MetaCyc_GHSL_1385_MONOMER_5401 or MetaCyc_GHSL_1385_MONOMER_5402 or MetaCyc_GHSL_1385_MONOMER_5403 or MetaCyc_GHSL_1385_MONOMER_5404 or MetaCyc_GHSL_1385_MONOMER_5405